AGORA2 Acinetobacter baumannii UMB001: Phenylalanine metabolism
Organism: Acinetobacter baumannii UMB001
18 reactions and 25 genes.

- D-Erythrose 4-phosphate + H2O + Phosphoenolpyruvate → 2-Dehydro-3-deoxy-D-arabino-heptonate 7-phosphate + phosphate in the cytosol. 3-deoxy-D-arabino-heptulosonate 7-phosphate synthetase (EC 4.1.2.15), encoded by (UMB001_RS0116435 or UMB001_RS0105990) and unknown genes. MetaNetX MNXR1486.
- 2-Dehydro-3-deoxy-D-arabino-heptonate 7-phosphate → 3-Dehydroquinate + phosphate in the cytosol. 3-dehydroquinate synthase (EC 4.2.3.4), encoded by UMB001_RS0114605. MetaNetX MNXR1594.
- 3-Dehydroquinate → 3-Dehydroshikimate + H2O in the cytosol. 3-dehydroquinate dehydratase, irreversible (EC 4.2.1.10), encoded by UMB001_RS0115610 or UMB001_RS0109295. MetaNetX MNXR55233.
- 3-Dehydroshikimate → Protocatechuate + H2O in the cytosol. 3-Dehydroshikimate hydro-lyase (EC 4.2.1.118), encoded by UMB001_RS0115605. MetaNetX MNXR68718.
- 3-Dehydroshikimate + H+ + NADPH ⇌ NADP+ + Shikimate in the cytosol. shikimate dehydrogenase (EC 1.1.1.25), encoded by UMB001_RS0118570. MetaNetX MNXR55917.
- ATP + Shikimate → ADP + H+ + Shikimate 5-phosphate in the cytosol. shikimate kinase (EC 2.7.1.71), encoded by 933263.3.2900_1.peg. MetaNetX MNXR4842.
- Phosphoenolpyruvate + Shikimate 5-phosphate ⇌ 5-O-(1-Carboxyvinyl)-3-phosphoshikimate + phosphate in the cytosol. 3-phosphoshikimate 1-carboxyvinyltransferase (EC 2.5.1.19), encoded by 933263.3.868_23_6.peg. MetaNetX MNXR4464.
- 5-O-(1-Carboxyvinyl)-3-phosphoshikimate → chorismate + phosphate in the cytosol. chorismate synthase (EC 4.2.3.5), encoded by 933263.3.3328_9.peg. MetaNetX MNXR1160.
- chorismate → Prephenate in the cytosol. chorismate mutase (EC 5.4.99.5), encoded by 933263.3.869_10_13.peg. MetaNetX MNXR1159.
- L-Arogenate + Oxaloacetate ⇌ L-aspartate + Prephenate in the cytosol. L-arogenate:2-oxoglutarate aminotransferase (EC 2.6.1.57), encoded by 933263.3.1064_21.peg or 933263.3.1378_16.peg or 933263.3.1835_21.peg or 933263.3.231_21.peg or 933263.3.2566_21.peg or 933263.3.2996_21.peg or 933263.3.3013_21.peg or 933263.3.3709_20.peg or 933263.3.888_21.peg. MetaNetX MNXR8691.
- H+ + Prephenate → CO2 + H2O + keto-phenylpyruvate in the cytosol. prephenate dehydratase (EC 4.2.1.51), encoded by 933263.3.869_10_13.peg. MetaNetX MNXR4404.
- 2-Oxoglutarate + L-phenylalanine ⇌ L-glutamate + keto-phenylpyruvate in the cytosol. Phenylalanine Transaminase (EC 2.6.1.1, 2.6.1.42, 2.6.1.5, 2.6.1.57, 2.6.1.58, 2.6.1.9), encoded by 933263.3.1064_21.peg or 933263.3.1378_16.peg or 933263.3.1835_21.peg or 933263.3.231_21.peg or 933263.3.2566_21.peg or 933263.3.2996_21.peg or 933263.3.3013_21.peg or 933263.3.3709_20.peg or 933263.3.888_21.peg. Rhea 25155; KEGG R00694; MetaNetX MNXR102631.
- O2 + keto-phenylpyruvate → 2-Hydroxyphenylacetate + CO2 in the cytosol. Phenylpyruvate:Oxygen Oxidoreductase (Hydroxylating, Decarboxylating) (EC 1.13.11.27), encoded by UMB001_RS0113020. Rhea 31110; KEGG R01372; MetaNetX MNXR103126.
- Pyrroloquinoline-quinone + Quinate → 3-Dehydroquinate + Reduced pyrroloquinoline-quinone in the cytosol. Quinate:pyrroloquinoline-quinone 5-oxidoreductase (EC 1.1.99.25), encoded by UMB001_RS0103290 or UMB001_RS0115595. MetaNetX MNXR84091.
- H2O + NAD+ + phenylacetaldehyde → 2 H+ + NADH + phenylacetate in the cytosol. Phenylacetaldehyde:NAD+ Oxidoreductase Phenylalanine Metabolism Styrene Degradation (EC 1.2.1.5), encoded by UMB001_RS0115460. MetaNetX MNXR652.
- ATP + CoA + phenylacetate → AMP + phenylacetyl-CoA(4-) + Diphosphate in the cytosol. Phenylacetate Coenzyme A Ligase (EC 6.2.1.30), encoded by UMB001_RS0107350. Rhea 20959; KEGG R02539; MetaNetX MNXR102315.
- H2O + O2 + phenylacetyl-CoA(4-) → cis-dihydrodiol derivative of phenylacetyl-CoA in the cytosol. predicted multicomponent oxygenase/reductase subunit for phenylacetic acid degradation (EC 1.14.13.149), no gene assigned.
- CoA + cis-dihydrodiol derivative of phenylacetyl-CoA + H2O → Acetyl-CoA + 3-hydroxyadipyl-CoA in the cytosol. Beta-ketoadipyl-CoA thiolase (EC 2.3.1.16), no gene assigned.